A KEGG organism pathway
Organism: Enterococcus faecalis V583 (Prokaryotes > Bacteria > Bacilli > Enterococcus)
The steps and any description are KEGG's general ones. This genome's genes are matched to them by orthology.

Reactions
  Malonyl-CoA + Acyl-carrier protein => Malonyl-[acyl-carrier protein]. Malonyl-CoA + Acyl-carrier protein <=> CoA + Malonyl-[acyl-carrier protein] (R01626, EC 2.3.1.39). Catalysed by [acyl-carrier-protein] S-malonyltransferase: fabD (EF2882).
  Apo-[acyl-carrier protein] => Acyl-carrier protein. CoA + Apo-[acyl-carrier protein] <=> Adenosine 3',5'-bisphosphate + Acyl-carrier protein (R01625, EC 2.7.8.7). Catalysed by holo-[acyl-carrier protein] synthase: acpS (EF0848).

Other genes on the map
  EF2884: acyl carrier protein, putative [K02078]
  acpP (EF3111): acyl carrier protein [K02078]

The pathway described above: Mycolic acid biosynthesis - Enterococcus faecalis V583
KEGG pathway efa00074
Class: Metabolism > Lipid metabolism
